Phosphatidylcholine-sterol acyltransferase (gene LCAT, UniProt P04180, HMDBP00069, locus 16q22.1); also called Lecithin-cholesterol acyltransferase, Phospholipid-cholesterol acyltransferase (part 4 of 10)

Organism: Homo sapiens

Associated metabolites:
PC(18:3(6Z,9Z,12Z)/PGF2alpha); PC(18:3(6Z,9Z,12Z)/PGJ2); PC(18:3(6Z,9Z,12Z)/TXB2); PC(18:3(9,11,15)-OH(13)/14:0); PC(18:3(9,11,15)-OH(13)/14:1(9Z)); PC(18:3(9,11,15)-OH(13)/15:0); PC(18:3(9,11,15)-OH(13)/16:0); PC(18:3(9,11,15)-OH(13)/16:1(9Z)); PC(18:3(9,11,15)-OH(13)/17:0); PC(18:3(9,11,15)-OH(13)/18:0); PC(18:3(9,11,15)-OH(13)/18:1(11Z)); PC(18:3(9,11,15)-OH(13)/18:1(9Z)); PC(18:3(9,11,15)-OH(13)/18:2(9Z,12Z)); PC(18:3(9,11,15)-OH(13)/18:3(6Z,9Z,12Z)); PC(18:3(9,11,15)-OH(13)/18:3(9Z,12Z,15Z)); PC(18:3(9,11,15)-OH(13)/18:4(6Z,9Z,12Z,15Z)); PC(18:3(9,11,15)-OH(13)/20:0); PC(18:3(9,11,15)-OH(13)/20:1(11Z)); PC(18:3(9,11,15)-OH(13)/20:2(11Z,14Z)); PC(18:3(9,11,15)-OH(13)/20:3(5Z,8Z,11Z)); PC(18:3(9,11,15)-OH(13)/20:3(8Z,11Z,14Z)); PC(18:3(9,11,15)-OH(13)/20:4(5Z,8Z,11Z,14Z)); PC(18:3(9,11,15)-OH(13)/20:4(8Z,11Z,14Z,17Z)); PC(18:3(9,11,15)-OH(13)/20:5(5Z,8Z,11Z,14Z,17Z)); PC(18:3(9,11,15)-OH(13)/22:0); PC(18:3(9,11,15)-OH(13)/22:1(13Z)); PC(18:3(9,11,15)-OH(13)/22:2(13Z,16Z)); PC(18:3(9,11,15)-OH(13)/22:3(10Z,13Z,16Z)); PC(18:3(9,11,15)-OH(13)/22:4(7Z,10Z,13Z,16Z)); PC(18:3(9,11,15)-OH(13)/22:5(4Z,7Z,10Z,13Z,16Z)); PC(18:3(9,11,15)-OH(13)/22:5(7Z,10Z,13Z,16Z,19Z)); PC(18:3(9,11,15)-OH(13)/22:6(4Z,7Z,10Z,13Z,16Z,19Z)); PC(18:3(9,11,15)-OH(13)/24:0); PC(18:3(9,11,15)-OH(13)/24:1(15Z)); PC(18:3(9,11,15)-OH(13)/2:0); PC(18:3(9,11,15)-OH(13)/DiMe(11,3)); PC(18:3(9,11,15)-OH(13)/DiMe(11,5)); PC(18:3(9,11,15)-OH(13)/DiMe(13,5)); PC(18:3(9,11,15)-OH(13)/DiMe(9,3)); PC(18:3(9,11,15)-OH(13)/DiMe(9,5)); PC(18:3(9,11,15)-OH(13)/P-16:0); PC(18:3(9,11,15)-OH(13)/P-18:0); PC(18:3(9,11,15)-OH(13)/P-18:1(11Z)); PC(18:3(9,11,15)-OH(13)/P-18:1(9Z)); PC(18:3(9Z,12Z,15Z)/18:1(12Z)-2OH(9,10)); PC(18:3(9Z,12Z,15Z)/18:1(12Z)-O(9S,10R)); PC(18:3(9Z,12Z,15Z)/18:1(9Z)-O(12,13)); PC(18:3(9Z,12Z,15Z)/18:2(10E,12Z)+=O(9)); PC(18:3(9Z,12Z,15Z)/18:2(9Z,11E)+=O(13)); PC(18:3(9Z,12Z,15Z)/18:3(10,12,15)-OH(9)); PC(18:3(9Z,12Z,15Z)/18:3(9,11,15)-OH(13)); PC(18:3(9Z,12Z,15Z)/19:0); PC(18:3(9Z,12Z,15Z)/19:1(9Z)); PC(18:3(9Z,12Z,15Z)/20:3(5Z,11Z,14Z)-O(8,9)); PC(18:3(9Z,12Z,15Z)/20:3(5Z,8Z,11Z)-O(14R,15S)); PC(18:3(9Z,12Z,15Z)/20:3(5Z,8Z,14Z)-O(11S,12R)); PC(18:3(9Z,12Z,15Z)/20:3(6,8,11)-OH(5)); PC(18:3(9Z,12Z,15Z)/20:3(8Z,11Z,14Z)-2OH(5,6)); PC(18:3(9Z,12Z,15Z)/20:3(8Z,11Z,14Z)-O(5,6)); PC(18:3(9Z,12Z,15Z)/20:4(5E,8Z,12Z,14Z)-OH(11R)); PC(18:3(9Z,12Z,15Z)/20:4(5Z,7E,11Z,14Z)-OH(9)); PC(18:3(9Z,12Z,15Z)/20:4(5Z,8Z,10E,14Z)-OH(12S)); PC(18:3(9Z,12Z,15Z)/20:4(5Z,8Z,11Z,13E)+=O(15)); PC(18:3(9Z,12Z,15Z)/20:4(5Z,8Z,11Z,13E)-OH(15S)); PC(18:3(9Z,12Z,15Z)/20:4(5Z,8Z,11Z,14Z)-OH(16R)); PC(18:3(9Z,12Z,15Z)/20:4(5Z,8Z,11Z,14Z)-OH(17)); PC(18:3(9Z,12Z,15Z)/20:4(5Z,8Z,11Z,14Z)-OH(18R)); PC(18:3(9Z,12Z,15Z)/20:4(5Z,8Z,11Z,14Z)-OH(19S)); PC(18:3(9Z,12Z,15Z)/20:4(5Z,8Z,11Z,14Z)-OH(20)); PC(18:3(9Z,12Z,15Z)/20:4(6E,8Z,11Z,13E)-2OH(5S,15S)); PC(18:3(9Z,12Z,15Z)/20:4(6E,8Z,11Z,14Z)+=O(5)); PC(18:3(9Z,12Z,15Z)/20:4(6E,8Z,11Z,14Z)-OH(5S)); PC(18:3(9Z,12Z,15Z)/20:4(6Z,8E,10E,14Z)-2OH(5S,12R)); PC(18:3(9Z,12Z,15Z)/20:4(7E,9E,11Z,13E)-3OH(5S,6R,15S)); PC(18:3(9Z,12Z,15Z)/20:4(8Z,11Z,14Z,17Z)-2OH(5S,6R)); PC(18:3(9Z,12Z,15Z)/20:5(5Z,8Z,10E,14Z,17Z)-OH(12)); PC(18:3(9Z,12Z,15Z)/20:5(5Z,8Z,11Z,14Z,16E)-OH(18)); PC(18:3(9Z,12Z,15Z)/20:5(5Z,8Z,11Z,14Z,16E)-OH(18R)); PC(18:3(9Z,12Z,15Z)/20:5(6E,8Z,11Z,14Z,17Z)-OH(5)); PC(18:3(9Z,12Z,15Z)/20:5(7Z,9Z,11E,13E,17Z)-3OH(5,6,15)); PC(18:3(9Z,12Z,15Z)/22:5(4Z,7Z,10Z,13Z,19Z)-O(16,17)); PC(18:3(9Z,12Z,15Z)/22:6(4Z,7Z,10Z,12E,16Z,19Z)-OH(14)); PC(18:3(9Z,12Z,15Z)/22:6(4Z,7Z,10Z,13E,15E,19Z)-OH(17)); PC(18:3(9Z,12Z,15Z)/22:6(4Z,7Z,11E,13Z,15E,19Z)-2OH(10S,17)); PC(18:3(9Z,12Z,15Z)/22:6(4Z,8Z,10Z,13Z,16Z,19Z)-OH(7)); PC(18:3(9Z,12Z,15Z)/22:6(5Z,7Z,10Z,13Z,16Z,19Z)-OH(4)); PC(18:3(9Z,12Z,15Z)/22:6(5Z,8E,10Z,13Z,15E,19Z)-2OH(7S, 17S)); PC(18:3(9Z,12Z,15Z)/5-iso PGF2VI); PC(18:3(9Z,12Z,15Z)/6 keto-PGF1alpha); PC(18:3(9Z,12Z,15Z)/LTE4); PC(18:3(9Z,12Z,15Z)/PGD1); PC(18:3(9Z,12Z,15Z)/PGD2); PC(18:3(9Z,12Z,15Z)/PGE1); PC(18:3(9Z,12Z,15Z)/PGE2); PC(18:3(9Z,12Z,15Z)/PGF1alpha); PC(18:3(9Z,12Z,15Z)/PGF2alpha); PC(18:3(9Z,12Z,15Z)/PGJ2); PC(18:3(9Z,12Z,15Z)/TXB2); PC(18:4(6Z,9Z,12Z,15Z)/18:1(12Z)-2OH(9,10)); PC(18:4(6Z,9Z,12Z,15Z)/18:1(12Z)-O(9S,10R)); PC(18:4(6Z,9Z,12Z,15Z)/18:1(9Z)-O(12,13)); PC(18:4(6Z,9Z,12Z,15Z)/18:2(10E,12Z)+=O(9)); PC(18:4(6Z,9Z,12Z,15Z)/18:2(9Z,11E)+=O(13)); PC(18:4(6Z,9Z,12Z,15Z)/18:3(10,12,15)-OH(9)); PC(18:4(6Z,9Z,12Z,15Z)/18:3(9,11,15)-OH(13)); PC(18:4(6Z,9Z,12Z,15Z)/20:3(5Z,11Z,14Z)-O(8,9)); PC(18:4(6Z,9Z,12Z,15Z)/20:3(5Z,8Z,11Z)-O(14R,15S)); PC(18:4(6Z,9Z,12Z,15Z)/20:3(5Z,8Z,14Z)-O(11S,12R)); PC(18:4(6Z,9Z,12Z,15Z)/20:3(6,8,11)-OH(5)); PC(18:4(6Z,9Z,12Z,15Z)/20:3(8Z,11Z,14Z)-2OH(5,6)); PC(18:4(6Z,9Z,12Z,15Z)/20:3(8Z,11Z,14Z)-O(5,6)); PC(18:4(6Z,9Z,12Z,15Z)/20:4(5E,8Z,12Z,14Z)-OH(11R)); PC(18:4(6Z,9Z,12Z,15Z)/20:4(5Z,7E,11Z,14Z)-OH(9)); PC(18:4(6Z,9Z,12Z,15Z)/20:4(5Z,8Z,10E,14Z)-OH(12S)); PC(18:4(6Z,9Z,12Z,15Z)/20:4(5Z,8Z,11Z,13E)+=O(15)); PC(18:4(6Z,9Z,12Z,15Z)/20:4(5Z,8Z,11Z,13E)-OH(15S)); PC(18:4(6Z,9Z,12Z,15Z)/20:4(5Z,8Z,11Z,14Z)-OH(16R)); PC(18:4(6Z,9Z,12Z,15Z)/20:4(5Z,8Z,11Z,14Z)-OH(17)); PC(18:4(6Z,9Z,12Z,15Z)/20:4(5Z,8Z,11Z,14Z)-OH(18R)); PC(18:4(6Z,9Z,12Z,15Z)/20:4(5Z,8Z,11Z,14Z)-OH(19S)); PC(18:4(6Z,9Z,12Z,15Z)/20:4(5Z,8Z,11Z,14Z)-OH(20)); PC(18:4(6Z,9Z,12Z,15Z)/20:4(6E,8Z,11Z,13E)-2OH(5S,15S)); PC(18:4(6Z,9Z,12Z,15Z)/20:4(6E,8Z,11Z,14Z)+=O(5)); PC(18:4(6Z,9Z,12Z,15Z)/20:4(6E,8Z,11Z,14Z)-OH(5S)); PC(18:4(6Z,9Z,12Z,15Z)/20:4(6Z,8E,10E,14Z)-2OH(5S,12R)); PC(18:4(6Z,9Z,12Z,15Z)/20:4(7E,9E,11Z,13E)-3OH(5S,6R,15S)); PC(18:4(6Z,9Z,12Z,15Z)/20:4(8Z,11Z,14Z,17Z)-2OH(5S,6R)); PC(18:4(6Z,9Z,12Z,15Z)/20:5(5Z,8Z,10E,14Z,17Z)-OH(12)); PC(18:4(6Z,9Z,12Z,15Z)/20:5(5Z,8Z,11Z,14Z,16E)-OH(18)); PC(18:4(6Z,9Z,12Z,15Z)/20:5(5Z,8Z,11Z,14Z,16E)-OH(18R)); PC(18:4(6Z,9Z,12Z,15Z)/20:5(6E,8Z,11Z,14Z,17Z)-OH(5)); PC(18:4(6Z,9Z,12Z,15Z)/20:5(7Z,9Z,11E,13E,17Z)-3OH(5,6,15)); PC(18:4(6Z,9Z,12Z,15Z)/22:5(4Z,7Z,10Z,13Z,19Z)-O(16,17)); PC(18:4(6Z,9Z,12Z,15Z)/22:6(4Z,7Z,10Z,12E,16Z,19Z)-OH(14)); PC(18:4(6Z,9Z,12Z,15Z)/22:6(4Z,7Z,10Z,13E,15E,19Z)-OH(17)); PC(18:4(6Z,9Z,12Z,15Z)/22:6(4Z,7Z,11E,13Z,15E,19Z)-2OH(10S,17)); PC(18:4(6Z,9Z,12Z,15Z)/22:6(4Z,8Z,10Z,13Z,16Z,19Z)-OH(7)); PC(18:4(6Z,9Z,12Z,15Z)/22:6(5Z,7Z,10Z,13Z,16Z,19Z)-OH(4)); PC(18:4(6Z,9Z,12Z,15Z)/22:6(5Z,8E,10Z,13Z,15E,19Z)-2OH(7S, 17S)); PC(18:4(6Z,9Z,12Z,15Z)/5-iso PGF2VI); PC(18:4(6Z,9Z,12Z,15Z)/6 keto-PGF1alpha); PC(18:4(6Z,9Z,12Z,15Z)/LTE4); PC(18:4(6Z,9Z,12Z,15Z)/PGD1); PC(18:4(6Z,9Z,12Z,15Z)/PGD2); PC(18:4(6Z,9Z,12Z,15Z)/PGE1); PC(18:4(6Z,9Z,12Z,15Z)/PGE2); PC(18:4(6Z,9Z,12Z,15Z)/PGF1alpha); PC(18:4(6Z,9Z,12Z,15Z)/PGF2alpha); PC(18:4(6Z,9Z,12Z,15Z)/PGJ2); PC(18:4(6Z,9Z,12Z,15Z)/TXB2); PC(20:0/18:1(12Z)-2OH(9,10)); PC(20:0/18:1(12Z)-O(9S,10R)); PC(20:0/18:1(9Z)-O(12,13)); PC(20:0/18:2(10E,12Z)+=O(9)); PC(20:0/18:2(9Z,11E)+=O(13)); PC(20:0/18:3(10,12,15)-OH(9)); PC(20:0/18:3(9,11,15)-OH(13)); PC(20:0/20:3(5Z,11Z,14Z)-O(8,9)); PC(20:0/20:3(5Z,8Z,11Z)-O(14R,15S)); PC(20:0/20:3(5Z,8Z,14Z)-O(11S,12R)); PC(20:0/20:3(6,8,11)-OH(5)); PC(20:0/20:3(8Z,11Z,14Z)-2OH(5,6)); PC(20:0/20:3(8Z,11Z,14Z)-O(5,6)); PC(20:0/20:4(5E,8Z,12Z,14Z)-OH(11R)); PC(20:0/20:4(5Z,7E,11Z,14Z)-OH(9)); PC(20:0/20:4(5Z,8Z,10E,14Z)-OH(12S)); PC(20:0/20:4(5Z,8Z,11Z,13E)+=O(15)); PC(20:0/20:4(5Z,8Z,11Z,13E)-OH(15S)); PC(20:0/20:4(5Z,8Z,11Z,14Z)-OH(16R)); PC(20:0/20:4(5Z,8Z,11Z,14Z)-OH(17)); PC(20:0/20:4(5Z,8Z,11Z,14Z)-OH(18R)); PC(20:0/20:4(5Z,8Z,11Z,14Z)-OH(19S)); PC(20:0/20:4(5Z,8Z,11Z,14Z)-OH(20)); PC(20:0/20:4(6E,8Z,11Z,13E)-2OH(5S,15S)); PC(20:0/20:4(6E,8Z,11Z,14Z)+=O(5)); PC(20:0/20:4(6E,8Z,11Z,14Z)-OH(5S)); PC(20:0/20:4(6Z,8E,10E,14Z)-2OH(5S,12R)); PC(20:0/20:4(7E,9E,11Z,13E)-3OH(5S,6R,15S)); PC(20:0/20:4(8Z,11Z,14Z,17Z)-2OH(5S,6R)); PC(20:0/20:5(5Z,8Z,10E,14Z,17Z)-OH(12)); PC(20:0/20:5(5Z,8Z,11Z,14Z,16E)-OH(18)); PC(20:0/20:5(5Z,8Z,11Z,14Z,16E)-OH(18R)); PC(20:0/20:5(6E,8Z,11Z,14Z,17Z)-OH(5)); PC(20:0/20:5(7Z,9Z,11E,13E,17Z)-3OH(5,6,15)); PC(20:0/22:5(4Z,7Z,10Z,13Z,19Z)-O(16,17)); PC(20:0/22:6(4Z,7Z,10Z,12E,16Z,19Z)-OH(14)); PC(20:0/22:6(4Z,7Z,10Z,13E,15E,19Z)-OH(17)); PC(20:0/22:6(4Z,7Z,11E,13Z,15E,19Z)-2OH(10S,17)); PC(20:0/22:6(4Z,8Z,10Z,13Z,16Z,19Z)-OH(7)); PC(20:0/22:6(5Z,7Z,10Z,13Z,16Z,19Z)-OH(4)); PC(20:0/22:6(5Z,8E,10Z,13Z,15E,19Z)-2OH(7S, 17S)); PC(20:0/5-iso PGF2VI); PC(20:0/6 keto-PGF1alpha); PC(20:0/LTE4); PC(20:0/PGD1); PC(20:0/PGD2); PC(20:0/PGE1); PC(20:0/PGE2); PC(20:0/PGF1alpha); PC(20:0/PGF2alpha); PC(20:0/PGJ2); PC(20:0/TXB2); PC(20:1(11Z)/18:1(12Z)-2OH(9,10)); PC(20:1(11Z)/18:1(12Z)-O(9S,10R)); PC(20:1(11Z)/18:1(9Z)-O(12,13)); PC(20:1(11Z)/18:2(10E,12Z)+=O(9)); PC(20:1(11Z)/18:2(9Z,11E)+=O(13)); PC(20:1(11Z)/18:3(10,12,15)-OH(9)); PC(20:1(11Z)/18:3(9,11,15)-OH(13)); PC(20:1(11Z)/20:3(5Z,11Z,14Z)-O(8,9)); PC(20:1(11Z)/20:3(5Z,8Z,11Z)-O(14R,15S)); PC(20:1(11Z)/20:3(5Z,8Z,14Z)-O(11S,12R)); PC(20:1(11Z)/20:3(6,8,11)-OH(5)); PC(20:1(11Z)/20:3(8Z,11Z,14Z)-2OH(5,6)); PC(20:1(11Z)/20:3(8Z,11Z,14Z)-O(5,6)); PC(20:1(11Z)/20:4(5E,8Z,12Z,14Z)-OH(11R)); PC(20:1(11Z)/20:4(5Z,7E,11Z,14Z)-OH(9)); PC(20:1(11Z)/20:4(5Z,8Z,10E,14Z)-OH(12S)); PC(20:1(11Z)/20:4(5Z,8Z,11Z,13E)+=O(15)); PC(20:1(11Z)/20:4(5Z,8Z,11Z,13E)-OH(15S)); PC(20:1(11Z)/20:4(5Z,8Z,11Z,14Z)-OH(16R)); PC(20:1(11Z)/20:4(5Z,8Z,11Z,14Z)-OH(17)); PC(20:1(11Z)/20:4(5Z,8Z,11Z,14Z)-OH(18R)); PC(20:1(11Z)/20:4(5Z,8Z,11Z,14Z)-OH(19S)); PC(20:1(11Z)/20:4(5Z,8Z,11Z,14Z)-OH(20)); PC(20:1(11Z)/20:4(6E,8Z,11Z,13E)-2OH(5S,15S)); PC(20:1(11Z)/20:4(6E,8Z,11Z,14Z)+=O(5)); PC(20:1(11Z)/20:4(6E,8Z,11Z,14Z)-OH(5S)); PC(20:1(11Z)/20:4(6Z,8E,10E,14Z)-2OH(5S,12R)); PC(20:1(11Z)/20:4(7E,9E,11Z,13E)-3OH(5S,6R,15S)); PC(20:1(11Z)/20:4(8Z,11Z,14Z,17Z)-2OH(5S,6R)); PC(20:1(11Z)/20:5(5Z,8Z,10E,14Z,17Z)-OH(12)); PC(20:1(11Z)/20:5(5Z,8Z,11Z,14Z,16E)-OH(18)); PC(20:1(11Z)/20:5(5Z,8Z,11Z,14Z,16E)-OH(18R)); PC(20:1(11Z)/20:5(6E,8Z,11Z,14Z,17Z)-OH(5)); PC(20:1(11Z)/20:5(7Z,9Z,11E,13E,17Z)-3OH(5,6,15)); PC(20:1(11Z)/22:5(4Z,7Z,10Z,13Z,19Z)-O(16,17)); PC(20:1(11Z)/22:6(4Z,7Z,10Z,12E,16Z,19Z)-OH(14)); PC(20:1(11Z)/22:6(4Z,7Z,10Z,13E,15E,19Z)-OH(17)); PC(20:1(11Z)/22:6(4Z,7Z,11E,13Z,15E,19Z)-2OH(10S,17)); PC(20:1(11Z)/22:6(4Z,8Z,10Z,13Z,16Z,19Z)-OH(7)); PC(20:1(11Z)/22:6(5Z,7Z,10Z,13Z,16Z,19Z)-OH(4)); PC(20:1(11Z)/22:6(5Z,8E,10Z,13Z,15E,19Z)-2OH(7S, 17S)); PC(20:1(11Z)/5-iso PGF2VI); PC(20:1(11Z)/6 keto-PGF1alpha); PC(20:1(11Z)/LTE4); PC(20:1(11Z)/PGD1); PC(20:1(11Z)/PGD2); PC(20:1(11Z)/PGE1); PC(20:1(11Z)/PGE2); PC(20:1(11Z)/PGF1alpha); PC(20:1(11Z)/PGF2alpha); PC(20:1(11Z)/PGJ2); PC(20:1(11Z)/TXB2); PC(20:2(11Z,14Z)/18:1(12Z)-2OH(9,10)); PC(20:2(11Z,14Z)/18:1(12Z)-O(9S,10R)); PC(20:2(11Z,14Z)/18:1(9Z)-O(12,13)); PC(20:2(11Z,14Z)/18:2(10E,12Z)+=O(9)); PC(20:2(11Z,14Z)/18:2(9Z,11E)+=O(13)); PC(20:2(11Z,14Z)/18:3(10,12,15)-OH(9)); PC(20:2(11Z,14Z)/18:3(9,11,15)-OH(13)); PC(20:2(11Z,14Z)/20:3(5Z,11Z,14Z)-O(8,9)); PC(20:2(11Z,14Z)/20:3(5Z,8Z,11Z)-O(14R,15S)); PC(20:2(11Z,14Z)/20:3(5Z,8Z,14Z)-O(11S,12R)); PC(20:2(11Z,14Z)/20:3(6,8,11)-OH(5)); PC(20:2(11Z,14Z)/20:3(8Z,11Z,14Z)-2OH(5,6)); PC(20:2(11Z,14Z)/20:3(8Z,11Z,14Z)-O(5,6)); PC(20:2(11Z,14Z)/20:4(5E,8Z,12Z,14Z)-OH(11R)); PC(20:2(11Z,14Z)/20:4(5Z,7E,11Z,14Z)-OH(9)); PC(20:2(11Z,14Z)/20:4(5Z,8Z,10E,14Z)-OH(12S)); PC(20:2(11Z,14Z)/20:4(5Z,8Z,11Z,13E)+=O(15)); PC(20:2(11Z,14Z)/20:4(5Z,8Z,11Z,13E)-OH(15S)); PC(20:2(11Z,14Z)/20:4(5Z,8Z,11Z,14Z)-OH(16R)); PC(20:2(11Z,14Z)/20:4(5Z,8Z,11Z,14Z)-OH(17)); PC(20:2(11Z,14Z)/20:4(5Z,8Z,11Z,14Z)-OH(18R)); PC(20:2(11Z,14Z)/20:4(5Z,8Z,11Z,14Z)-OH(19S)); PC(20:2(11Z,14Z)/20:4(5Z,8Z,11Z,14Z)-OH(20)); PC(20:2(11Z,14Z)/20:4(6E,8Z,11Z,13E)-2OH(5S,15S)); PC(20:2(11Z,14Z)/20:4(6E,8Z,11Z,14Z)+=O(5)); PC(20:2(11Z,14Z)/20:4(6E,8Z,11Z,14Z)-OH(5S)); PC(20:2(11Z,14Z)/20:4(6Z,8E,10E,14Z)-2OH(5S,12R)); PC(20:2(11Z,14Z)/20:4(7E,9E,11Z,13E)-3OH(5S,6R,15S)); PC(20:2(11Z,14Z)/20:4(8Z,11Z,14Z,17Z)-2OH(5S,6R)); PC(20:2(11Z,14Z)/20:5(5Z,8Z,10E,14Z,17Z)-OH(12)); PC(20:2(11Z,14Z)/20:5(5Z,8Z,11Z,14Z,16E)-OH(18)); PC(20:2(11Z,14Z)/20:5(5Z,8Z,11Z,14Z,16E)-OH(18R)); PC(20:2(11Z,14Z)/20:5(6E,8Z,11Z,14Z,17Z)-OH(5)); PC(20:2(11Z,14Z)/20:5(7Z,9Z,11E,13E,17Z)-3OH(5,6,15)); PC(20:2(11Z,14Z)/22:5(4Z,7Z,10Z,13Z,19Z)-O(16,17)); PC(20:2(11Z,14Z)/22:6(4Z,7Z,10Z,12E,16Z,19Z)-OH(14)); PC(20:2(11Z,14Z)/22:6(4Z,7Z,10Z,13E,15E,19Z)-OH(17)); PC(20:2(11Z,14Z)/22:6(4Z,7Z,11E,13Z,15E,19Z)-2OH(10S,17)); PC(20:2(11Z,14Z)/22:6(4Z,8Z,10Z,13Z,16Z,19Z)-OH(7)); PC(20:2(11Z,14Z)/22:6(5Z,7Z,10Z,13Z,16Z,19Z)-OH(4)); PC(20:2(11Z,14Z)/22:6(5Z,8E,10Z,13Z,15E,19Z)-2OH(7S, 17S)); PC(20:2(11Z,14Z)/5-iso PGF2VI); PC(20:2(11Z,14Z)/6 keto-PGF1alpha); PC(20:2(11Z,14Z)/LTE4); PC(20:2(11Z,14Z)/PGD1); PC(20:2(11Z,14Z)/PGD2); PC(20:2(11Z,14Z)/PGE1); PC(20:2(11Z,14Z)/PGE2); PC(20:2(11Z,14Z)/PGF1alpha); PC(20:2(11Z,14Z)/PGF2alpha); PC(20:2(11Z,14Z)/PGJ2); PC(20:2(11Z,14Z)/TXB2); PC(20:3(5Z,11Z,14Z)-O(8,9)/14:0); PC(20:3(5Z,11Z,14Z)-O(8,9)/14:1(9Z)); PC(20:3(5Z,11Z,14Z)-O(8,9)/15:0); PC(20:3(5Z,11Z,14Z)-O(8,9)/16:0); PC(20:3(5Z,11Z,14Z)-O(8,9)/16:1(9Z)); PC(20:3(5Z,11Z,14Z)-O(8,9)/17:0); PC(20:3(5Z,11Z,14Z)-O(8,9)/18:0); PC(20:3(5Z,11Z,14Z)-O(8,9)/18:1(11Z)); PC(20:3(5Z,11Z,14Z)-O(8,9)/18:1(9Z)); PC(20:3(5Z,11Z,14Z)-O(8,9)/18:2(9Z,12Z)); PC(20:3(5Z,11Z,14Z)-O(8,9)/18:3(6Z,9Z,12Z)); PC(20:3(5Z,11Z,14Z)-O(8,9)/18:3(9Z,12Z,15Z)); PC(20:3(5Z,11Z,14Z)-O(8,9)/18:4(6Z,9Z,12Z,15Z)); PC(20:3(5Z,11Z,14Z)-O(8,9)/20:0); PC(20:3(5Z,11Z,14Z)-O(8,9)/20:1(11Z)); PC(20:3(5Z,11Z,14Z)-O(8,9)/20:2(11Z,14Z)); PC(20:3(5Z,11Z,14Z)-O(8,9)/20:3(8Z,11Z,14Z)); PC(20:3(5Z,11Z,14Z)-O(8,9)/20:4(5Z,8Z,11Z,14Z)); PC(20:3(5Z,11Z,14Z)-O(8,9)/20:4(8Z,11Z,14Z,17Z)); PC(20:3(5Z,11Z,14Z)-O(8,9)/20:5(5Z,8Z,11Z,14Z,17Z)); PC(20:3(5Z,11Z,14Z)-O(8,9)/22:0); PC(20:3(5Z,11Z,14Z)-O(8,9)/22:1(13Z)); PC(20:3(5Z,11Z,14Z)-O(8,9)/22:2(13Z,16Z)); PC(20:3(5Z,11Z,14Z)-O(8,9)/22:3(10Z,13Z,16Z)); PC(20:3(5Z,11Z,14Z)-O(8,9)/22:4(7Z,10Z,13Z,16Z)); PC(20:3(5Z,11Z,14Z)-O(8,9)/22:5(4Z,7Z,10Z,13Z,16Z)); PC(20:3(5Z,11Z,14Z)-O(8,9)/22:5(7Z,10Z,13Z,16Z,19Z)); PC(20:3(5Z,11Z,14Z)-O(8,9)/22:6(4Z,7Z,10Z,13Z,16Z,19Z)); PC(20:3(5Z,11Z,14Z)-O(8,9)/24:0); PC(20:3(5Z,11Z,14Z)-O(8,9)/24:1(15Z)); PC(20:3(5Z,11Z,14Z)-O(8,9)/2:0); PC(20:3(5Z,11Z,14Z)-O(8,9)/DiMe(11,3)); PC(20:3(5Z,11Z,14Z)-O(8,9)/DiMe(11,5)); PC(20:3(5Z,11Z,14Z)-O(8,9)/DiMe(13,5)); PC(20:3(5Z,11Z,14Z)-O(8,9)/DiMe(9,3)); PC(20:3(5Z,11Z,14Z)-O(8,9)/DiMe(9,5)); PC(20:3(5Z,11Z,14Z)-O(8,9)/P-16:0); PC(20:3(5Z,11Z,14Z)-O(8,9)/P-18:0); PC(20:3(5Z,11Z,14Z)-O(8,9)/P-18:1(11Z)); PC(20:3(5Z,11Z,14Z)-O(8,9)/P-18:1(9Z)); PC(20:3(5Z,8Z,11Z)-O(14R,15S)/14:0); PC(20:3(5Z,8Z,11Z)-O(14R,15S)/14:1(9Z)); PC(20:3(5Z,8Z,11Z)-O(14R,15S)/15:0); PC(20:3(5Z,8Z,11Z)-O(14R,15S)/16:0); PC(20:3(5Z,8Z,11Z)-O(14R,15S)/16:1(9Z)); PC(20:3(5Z,8Z,11Z)-O(14R,15S)/17:0); PC(20:3(5Z,8Z,11Z)-O(14R,15S)/18:0); PC(20:3(5Z,8Z,11Z)-O(14R,15S)/18:1(11Z)); PC(20:3(5Z,8Z,11Z)-O(14R,15S)/18:1(9Z)); PC(20:3(5Z,8Z,11Z)-O(14R,15S)/18:2(9Z,12Z)); PC(20:3(5Z,8Z,11Z)-O(14R,15S)/18:3(6Z,9Z,12Z)); PC(20:3(5Z,8Z,11Z)-O(14R,15S)/18:3(9Z,12Z,15Z)); PC(20:3(5Z,8Z,11Z)-O(14R,15S)/18:4(6Z,9Z,12Z,15Z)); PC(20:3(5Z,8Z,11Z)-O(14R,15S)/20:0); PC(20:3(5Z,8Z,11Z)-O(14R,15S)/20:1(11Z)); PC(20:3(5Z,8Z,11Z)-O(14R,15S)/20:2(11Z,14Z)); PC(20:3(5Z,8Z,11Z)-O(14R,15S)/20:3(5Z,8Z,11Z)); PC(20:3(5Z,8Z,11Z)-O(14R,15S)/20:3(8Z,11Z,14Z)); PC(20:3(5Z,8Z,11Z)-O(14R,15S)/20:4(5Z,8Z,11Z,14Z)); PC(20:3(5Z,8Z,11Z)-O(14R,15S)/20:4(8Z,11Z,14Z,17Z)); PC(20:3(5Z,8Z,11Z)-O(14R,15S)/20:5(5Z,8Z,11Z,14Z,17Z)); PC(20:3(5Z,8Z,11Z)-O(14R,15S)/22:0); PC(20:3(5Z,8Z,11Z)-O(14R,15S)/22:1(13Z)); PC(20:3(5Z,8Z,11Z)-O(14R,15S)/22:2(13Z,16Z)); PC(20:3(5Z,8Z,11Z)-O(14R,15S)/22:3(10Z,13Z,16Z)); PC(20:3(5Z,8Z,11Z)-O(14R,15S)/22:4(7Z,10Z,13Z,16Z)); PC(20:3(5Z,8Z,11Z)-O(14R,15S)/22:5(4Z,7Z,10Z,13Z,16Z)); PC(20:3(5Z,8Z,11Z)-O(14R,15S)/22:5(7Z,10Z,13Z,16Z,19Z)); PC(20:3(5Z,8Z,11Z)-O(14R,15S)/22:6(4Z,7Z,10Z,13Z,16Z,19Z)); PC(20:3(5Z,8Z,11Z)-O(14R,15S)/24:0); PC(20:3(5Z,8Z,11Z)-O(14R,15S)/24:1(15Z)); PC(20:3(5Z,8Z,11Z)-O(14R,15S)/2:0); PC(20:3(5Z,8Z,11Z)-O(14R,15S)/DiMe(11,3)); PC(20:3(5Z,8Z,11Z)-O(14R,15S)/DiMe(11,5)); PC(20:3(5Z,8Z,11Z)-O(14R,15S)/DiMe(13,5)); PC(20:3(5Z,8Z,11Z)-O(14R,15S)/DiMe(9,3)); PC(20:3(5Z,8Z,11Z)-O(14R,15S)/DiMe(9,5)); PC(20:3(5Z,8Z,11Z)-O(14R,15S)/P-16:0); PC(20:3(5Z,8Z,11Z)-O(14R,15S)/P-18:0); PC(20:3(5Z,8Z,11Z)-O(14R,15S)/P-18:1(11Z)); PC(20:3(5Z,8Z,11Z)-O(14R,15S)/P-18:1(9Z)); PC(20:3(5Z,8Z,11Z)/18:1(12Z)-2OH(9,10)); PC(20:3(5Z,8Z,11Z)/18:1(12Z)-O(9S,10R)); PC(20:3(5Z,8Z,11Z)/18:1(9Z)-O(12,13)); PC(20:3(5Z,8Z,11Z)/18:2(10E,12Z)+=O(9)); PC(20:3(5Z,8Z,11Z)/18:2(9Z,11E)+=O(13)); PC(20:3(5Z,8Z,11Z)/18:3(10,12,15)-OH(9)); PC(20:3(5Z,8Z,11Z)/18:3(9,11,15)-OH(13)); PC(20:3(5Z,8Z,11Z)/20:3(5Z,11Z,14Z)-O(8,9)); PC(20:3(5Z,8Z,11Z)/20:3(5Z,8Z,11Z)-O(14R,15S)); PC(20:3(5Z,8Z,11Z)/20:3(5Z,8Z,14Z)-O(11S,12R)); PC(20:3(5Z,8Z,11Z)/20:3(6,8,11)-OH(5)); PC(20:3(5Z,8Z,11Z)/20:3(8Z,11Z,14Z)-2OH(5,6)); PC(20:3(5Z,8Z,11Z)/20:3(8Z,11Z,14Z)-O(5,6)); PC(20:3(5Z,8Z,11Z)/20:4(5E,8Z,12Z,14Z)-OH(11R)); PC(20:3(5Z,8Z,11Z)/20:4(5Z,7E,11Z,14Z)-OH(9)); PC(20:3(5Z,8Z,11Z)/20:4(5Z,8Z,10E,14Z)-OH(12S)); PC(20:3(5Z,8Z,11Z)/20:4(5Z,8Z,11Z,13E)+=O(15)); PC(20:3(5Z,8Z,11Z)/20:4(5Z,8Z,11Z,13E)-OH(15S)); PC(20:3(5Z,8Z,11Z)/20:4(5Z,8Z,11Z,14Z)-OH(16R)); PC(20:3(5Z,8Z,11Z)/20:4(5Z,8Z,11Z,14Z)-OH(17)); PC(20:3(5Z,8Z,11Z)/20:4(5Z,8Z,11Z,14Z)-OH(18R)); PC(20:3(5Z,8Z,11Z)/20:4(5Z,8Z,11Z,14Z)-OH(19S)); PC(20:3(5Z,8Z,11Z)/20:4(5Z,8Z,11Z,14Z)-OH(20)); PC(20:3(5Z,8Z,11Z)/20:4(6E,8Z,11Z,13E)-2OH(5S,15S)); PC(20:3(5Z,8Z,11Z)/20:4(6E,8Z,11Z,14Z)+=O(5)); PC(20:3(5Z,8Z,11Z)/20:4(6E,8Z,11Z,14Z)-OH(5S)); PC(20:3(5Z,8Z,11Z)/20:4(6Z,8E,10E,14Z)-2OH(5S,12R)); PC(20:3(5Z,8Z,11Z)/20:4(7E,9E,11Z,13E)-3OH(5S,6R,15S)); PC(20:3(5Z,8Z,11Z)/20:4(8Z,11Z,14Z,17Z)-2OH(5S,6R)); PC(20:3(5Z,8Z,11Z)/20:5(5Z,8Z,10E,14Z,17Z)-OH(12)); PC(20:3(5Z,8Z,11Z)/20:5(5Z,8Z,11Z,14Z,16E)-OH(18)); PC(20:3(5Z,8Z,11Z)/20:5(5Z,8Z,11Z,14Z,16E)-OH(18R)); PC(20:3(5Z,8Z,11Z)/20:5(6E,8Z,11Z,14Z,17Z)-OH(5)); PC(20:3(5Z,8Z,11Z)/20:5(7Z,9Z,11E,13E,17Z)-3OH(5,6,15)); PC(20:3(5Z,8Z,11Z)/22:5(4Z,7Z,10Z,13Z,19Z)-O(16,17)); PC(20:3(5Z,8Z,11Z)/22:6(4Z,7Z,10Z,12E,16Z,19Z)-OH(14)); PC(20:3(5Z,8Z,11Z)/22:6(4Z,7Z,10Z,13E,15E,19Z)-OH(17)); PC(20:3(5Z,8Z,11Z)/22:6(4Z,7Z,11E,13Z,15E,19Z)-2OH(10S,17)); PC(20:3(5Z,8Z,11Z)/22:6(4Z,8Z,10Z,13Z,16Z,19Z)-OH(7)); PC(20:3(5Z,8Z,11Z)/22:6(5Z,7Z,10Z,13Z,16Z,19Z)-OH(4)); PC(20:3(5Z,8Z,11Z)/22:6(5Z,8E,10Z,13Z,15E,19Z)-2OH(7S, 17S)); PC(20:3(5Z,8Z,11Z)/5-iso PGF2VI); PC(20:3(5Z,8Z,11Z)/6 keto-PGF1alpha); PC(20:3(5Z,8Z,11Z)/LTE4); PC(20:3(5Z,8Z,11Z)/PGD1); PC(20:3(5Z,8Z,11Z)/PGD2); PC(20:3(5Z,8Z,11Z)/PGE1); PC(20:3(5Z,8Z,11Z)/PGE2); PC(20:3(5Z,8Z,11Z)/PGF1alpha); PC(20:3(5Z,8Z,11Z)/PGF2alpha); PC(20:3(5Z,8Z,11Z)/PGJ2); PC(20:3(5Z,8Z,11Z)/TXB2); PC(20:3(5Z,8Z,14Z)-O(11S,12R)/14:0); PC(20:3(5Z,8Z,14Z)-O(11S,12R)/14:1(9Z)); PC(20:3(5Z,8Z,14Z)-O(11S,12R)/15:0); PC(20:3(5Z,8Z,14Z)-O(11S,12R)/16:0); PC(20:3(5Z,8Z,14Z)-O(11S,12R)/16:1(9Z)); PC(20:3(5Z,8Z,14Z)-O(11S,12R)/17:0); PC(20:3(5Z,8Z,14Z)-O(11S,12R)/18:0); PC(20:3(5Z,8Z,14Z)-O(11S,12R)/18:1(11Z)); PC(20:3(5Z,8Z,14Z)-O(11S,12R)/18:1(9Z)); PC(20:3(5Z,8Z,14Z)-O(11S,12R)/18:2(9Z,12Z)); PC(20:3(5Z,8Z,14Z)-O(11S,12R)/18:3(6Z,9Z,12Z)); PC(20:3(5Z,8Z,14Z)-O(11S,12R)/18:3(9Z,12Z,15Z)); PC(20:3(5Z,8Z,14Z)-O(11S,12R)/18:4(6Z,9Z,12Z,15Z)); PC(20:3(5Z,8Z,14Z)-O(11S,12R)/20:0); PC(20:3(5Z,8Z,14Z)-O(11S,12R)/20:1(11Z)); PC(20:3(5Z,8Z,14Z)-O(11S,12R)/20:2(11Z,14Z)); PC(20:3(5Z,8Z,14Z)-O(11S,12R)/20:3(5Z,8Z,11Z)); PC(20:3(5Z,8Z,14Z)-O(11S,12R)/20:3(8Z,11Z,14Z)); PC(20:3(5Z,8Z,14Z)-O(11S,12R)/20:4(5Z,8Z,11Z,14Z)); PC(20:3(5Z,8Z,14Z)-O(11S,12R)/20:4(8Z,11Z,14Z,17Z)); PC(20:3(5Z,8Z,14Z)-O(11S,12R)/20:5(5Z,8Z,11Z,14Z,17Z)); PC(20:3(5Z,8Z,14Z)-O(11S,12R)/22:0); PC(20:3(5Z,8Z,14Z)-O(11S,12R)/22:1(13Z)); PC(20:3(5Z,8Z,14Z)-O(11S,12R)/22:2(13Z,16Z)); PC(20:3(5Z,8Z,14Z)-O(11S,12R)/22:3(10Z,13Z,16Z)); PC(20:3(5Z,8Z,14Z)-O(11S,12R)/22:4(7Z,10Z,13Z,16Z)); PC(20:3(5Z,8Z,14Z)-O(11S,12R)/22:5(4Z,7Z,10Z,13Z,16Z)); PC(20:3(5Z,8Z,14Z)-O(11S,12R)/22:5(7Z,10Z,13Z,16Z,19Z)); PC(20:3(5Z,8Z,14Z)-O(11S,12R)/22:6(4Z,7Z,10Z,13Z,16Z,19Z)); PC(20:3(5Z,8Z,14Z)-O(11S,12R)/24:0); PC(20:3(5Z,8Z,14Z)-O(11S,12R)/24:1(15Z)); PC(20:3(5Z,8Z,14Z)-O(11S,12R)/2:0); PC(20:3(5Z,8Z,14Z)-O(11S,12R)/DiMe(11,3)); PC(20:3(5Z,8Z,14Z)-O(11S,12R)/DiMe(11,5)); PC(20:3(5Z,8Z,14Z)-O(11S,12R)/DiMe(13,5)); PC(20:3(5Z,8Z,14Z)-O(11S,12R)/DiMe(9,3)); PC(20:3(5Z,8Z,14Z)-O(11S,12R)/DiMe(9,5)); PC(20:3(5Z,8Z,14Z)-O(11S,12R)/P-16:0); PC(20:3(5Z,8Z,14Z)-O(11S,12R)/P-18:0); PC(20:3(5Z,8Z,14Z)-O(11S,12R)/P-18:1(11Z)); PC(20:3(5Z,8Z,14Z)-O(11S,12R)/P-18:1(9Z)); PC(20:3(6,8,11)-OH(5)/14:0); PC(20:3(6,8,11)-OH(5)/14:1(9Z)); PC(20:3(6,8,11)-OH(5)/15:0); PC(20:3(6,8,11)-OH(5)/16:0); PC(20:3(6,8,11)-OH(5)/16:1(9Z)); PC(20:3(6,8,11)-OH(5)/17:0); PC(20:3(6,8,11)-OH(5)/18:0); PC(20:3(6,8,11)-OH(5)/18:1(11Z)); PC(20:3(6,8,11)-OH(5)/18:1(9Z)); PC(20:3(6,8,11)-OH(5)/18:2(9Z,12Z)); PC(20:3(6,8,11)-OH(5)/18:3(6Z,9Z,12Z)); PC(20:3(6,8,11)-OH(5)/18:3(9Z,12Z,15Z)); PC(20:3(6,8,11)-OH(5)/18:4(6Z,9Z,12Z,15Z)); PC(20:3(6,8,11)-OH(5)/20:0); PC(20:3(6,8,11)-OH(5)/20:1(11Z)); PC(20:3(6,8,11)-OH(5)/20:2(11Z,14Z)); PC(20:3(6,8,11)-OH(5)/20:3(5Z,8Z,11Z)); PC(20:3(6,8,11)-OH(5)/20:3(8Z,11Z,14Z)); PC(20:3(6,8,11)-OH(5)/20:4(5Z,8Z,11Z,14Z)); PC(20:3(6,8,11)-OH(5)/20:4(8Z,11Z,14Z,17Z)); PC(20:3(6,8,11)-OH(5)/20:5(5Z,8Z,11Z,14Z,17Z)); PC(20:3(6,8,11)-OH(5)/22:0); PC(20:3(6,8,11)-OH(5)/22:1(13Z)); PC(20:3(6,8,11)-OH(5)/22:2(13Z,16Z)); PC(20:3(6,8,11)-OH(5)/22:3(10Z,13Z,16Z)); PC(20:3(6,8,11)-OH(5)/22:4(7Z,10Z,13Z,16Z)); PC(20:3(6,8,11)-OH(5)/22:5(4Z,7Z,10Z,13Z,16Z)); PC(20:3(6,8,11)-OH(5)/22:5(7Z,10Z,13Z,16Z,19Z)); PC(20:3(6,8,11)-OH(5)/22:6(4Z,7Z,10Z,13Z,16Z,19Z)); PC(20:3(6,8,11)-OH(5)/24:0); PC(20:3(6,8,11)-OH(5)/24:1(15Z)); PC(20:3(6,8,11)-OH(5)/2:0); PC(20:3(6,8,11)-OH(5)/DiMe(11,3)); PC(20:3(6,8,11)-OH(5)/DiMe(11,5)); PC(20:3(6,8,11)-OH(5)/DiMe(13,5)); PC(20:3(6,8,11)-OH(5)/DiMe(9,3)); PC(20:3(6,8,11)-OH(5)/DiMe(9,5)); PC(20:3(6,8,11)-OH(5)/P-16:0); PC(20:3(6,8,11)-OH(5)/P-18:0); PC(20:3(6,8,11)-OH(5)/P-18:1(11Z))